Organism: Mus musculus
Category: Metabolite Pathway / Metabolic
Propagated by homology from PW027740

Description:
A triglyceride (TG, triacylglycerol, TAG, or triacylglyceride) is an ester derived from glycerol and three fatty acids. Triglycerides are the main constituents of body fat in humans and other animals, as well as vegetable fat. They are also present in the blood to enable the bidirectional transference of adipose fat and blood glucose from the liver, and are a major component of human skin oils. (Wikipedia) De novo biosynthesis of triglycerides is also known as the phosphatidic acid pathway, and it is mainly associated with the liver and adipose tissue. All membrane-localized enzymes are coloured dark green in the image. First, dihydroxyacetone phosphate (or glycerone phosphate) from glycolysis is used by the cytosolic enzyme glycerol-3-phosphate dehydrogenase [NAD(+)] to synthesize sn-glycerol 3-phosphate. Second, the mitochondrial outer membrane enzyme glycerol-3-phosphate acyltransferase esterifies an acyl-group to the sn-1 position of sn-glycerol 3-phosphate to form 1-acyl-sn-glycerol 3-phosphate (lysophosphatidic acid or LPA). The next three steps are localized to the endoplasmic reticulum membrane. The enzyme 1-acyl-sn-glycerol-3-phosphate acyltransferase converts LPA into phosphatidic acid (1,2-diacyl-sn-glycerol 3-phosphate) by esterifying an acyl-group to the sn-2 position of the glycerol backbone. Next, magnesium-dependent phosphatidate phosphatase catalyzes the conversion of phosphatidic acid into diacylglycerol. Last, the enzyme diacylglycerol O-acyltransferase synthesizes triacylglycerol from diacylglycerol and a fatty acyl-CoA.

Reactions among these elements:
1. Dihydroxyacetone phosphate + NADH => Glycerol 3-phosphate + NAD; enzyme: Glycerol-3-phosphate dehydrogenase [NAD(+)], cytoplasmic (Gpd1)
2. Octanoyl-CoA + Glycerol 3-phosphate => Coenzyme A + LysoPA(8:0/0:0); enzyme: Glycerol-3-phosphate acyltransferase (Gpam)
3. LysoPA(8:0/0:0) + Tetradecanoyl-CoA  => Coenzyme A + PA(8:0/14:0); enzyme: 1-Acyl-sn-glycerol-3-phosphate acyltransferase (Agpat2)
4. PA(8:0/14:0) + Water => DG(8:0/14:0/0:0) + Phosphate; enzyme: Phosphatidate phosphatase (Lpin1)
5. DG(8:0/14:0/0:0) + Heneicosanoyl-CoA => TG(8:0/14:0/21:0) + Coenzyme A; enzyme: Diacylglycerol O-acyltransferase

Proteins:
Glycerol-3-phosphate dehydrogenase [NAD(+)], cytoplasmic (Gpd1, P13707); Glycerol-3-phosphate dehydrogenase [NAD(+)], cytoplasmic (Gpd1, Q5DTS5); Glycerol-3-phosphate acyltransferase; 1-acyl-sn-glycerol-3-phosphate acyltransferase

Genes in the diagram:
Gpam, Agpat1, Lpin1, Dgat1

Metabolites:
Coenzyme A; DG(8:0/14:0/0:0); Dihydroxyacetone phosphate; Glycerol 3-phosphate; Heneicosanoyl-CoA; Hydrogen Ion; LysoPA(8:0/0:0); NAD; NADH; Octanoyl-CoA; PA(8:0/14:0); Phosphate; Tetradecanoyl-CoA ; TG(8:0/14:0/21:0); Water

References:
PMID 3027100, PMID 3755721, PMID 3015943, PMID 1721057, PMID 16682971, PMID 16141072, PMID 9299423, PMID 14656967, PMID 15367102, PMID 11792863, PMID 11138012, PMID 9789033

Pathway: De Novo Triacylglycerol Biosynthesis TG(8:0/14:0/21:0) (SMP0139513, PW141181)